One subsystem of 1382924.3 (emmamglass/PATHGENN), a genome-scale metabolic model of Helicobacter pylori oki422: 10 reactions and 8 genes.
The model file names no subsystems; reactions are grouped by the subsystem or pathway that their identifiers have in BiGG, VMH, KEGG or MetaCyc, so a group may be only a fragment of its pathway.
The model names genes by KEGG entries, such as hpyb:HPOKI102_02050. These are probably homologs, not this organism's own genes.

- Pyruvate + Glyceraldehyde3-phosphate + H+ -> 1-deoxy-D-xylulose5-phosphate + CO2 in the cytosol. 1-Deoxy-D-Xylulose-5-Phosphate Synthase (EC 2.2.1.7), encoded by hpyb:HPOKI102_02050.
- 4-Methyl-5--2-hydroxyethyl-thiazole + ATP <-> 4-Methyl-5--2-phosphoethyl-thiazole + ADP + H+ in the cytosol. Hydroxyethylthiazole Kinase (EC 2.7.1.50), encoded by hpyf:HPOKI422_02775.
- H+ + 4-Methyl-5--2-phosphoethyl-thiazole + 4-Amino-2-methyl-5-diphosphomethylpyrimidine <-> PPi + Thiamine phosphate in the cytosol. Tmp-Ppase (EC 2.5.1.3), encoded by hpyb:HPOKI102_02810.
- Thiamine phosphate + ATP -> ADP + TPP in the cytosol. ATP:thiamin-phosphate phosphotransferase (EC 2.7.4.16), encoded by vdn:NCTC11831_00854.
- Thiamin + ATP <-> TPP + AMP + H+ in the cytosol. Thiamine Pyrophosphokinase (EC 2.7.6.2), encoded by hpyo:HPOK113_1243.
- H2O + TPP <-> Phosphate + H+ + Thiamine phosphate in the cytosol. Thiamin Diphosphate Phosphohydrolase (EC 3.6.1.15), encoded by psuu:Psuf_007680.
- H2O + Thiamine phosphate -> Phosphate + H+ + Thiamin in the cytosol. Rxnqt-4191.D (EC 3.1.3.-, 3.1.3.100, 3.1.3.2), encoded by psuu:Psuf_007680.
- Toxopyrimidine + 4-Methyl-5--2-hydroxyethyl-thiazole -> H2O + Thiamin in the cytosol. Thiamin Hydrolase (EC 3.5.99.2), encoded by hpyb:HPOKI102_06815.
- ATP + Toxopyrimidine <-> ADP + H+ + 4-Amino-5-phosphomethyl-2-methylpyrimidine in the cytosol. Hydroxymethylpyrimidine Kinase (Phosphorylating) (EC 2.7.1.49), encoded by hpyb:HPOKI102_02805.
- 4-Amino-5-phosphomethyl-2-methylpyrimidine + ATP <-> 4-Amino-2-methyl-5-diphosphomethylpyrimidine + ADP in the cytosol. Hydroxymethylpyrimidine Phosphokinase (EC 2.7.4.7), encoded by hpyb:HPOKI102_02805.

Genes: hpyb:HPOKI102_02050, hpyo:HPOK113_1243, hpyf:HPOKI422_02775, vdn:NCTC11831_00854, psuu:Psuf_007680, hpyb:HPOKI102_06815, hpyb:HPOKI102_02805, hpyb:HPOKI102_02810

Subsystem: Thiamine metabolism